Arginine and Proline Metabolism in Shigella flexneri 1a (genome 374923.7)
Subsystem of BiGGr 374923_7, a genome-scale metabolic model of Shigella flexneri 1a (genome 374923.7). It holds 39 reactions and 40 genes.

- N(2)-acetyl-L-ornithine + water => acetate + L-ornithinium(1+) in the cytosol. acetylornithine deacetylase (EC 3.5.1.14, 3.5.1.16), encoded by IEOAGEKA_00228.
- carbamoyl phosphate(2-) + L-ornithinium(1+) <=> L-citrulline + hydron + hydrogenphosphate in the cytosol. ornithine carbamoyltransferase, encoded by IEOAGEKA_04858 or IEOAGEKA_04858.
- L-aspartate(1-) + ATP(4-) + L-citrulline => adenosine 5'-monophosphate(2-) + (N(omega)-L-arginino)succinate(1-) + hydron + diphosphate(3-) in the cytosol. argininosuccinate synthase (EC 6.3.4.5), encoded by IEOAGEKA_01105.
- (N(omega)-L-arginino)succinate(1-) <=> L-argininium(1+) + fumarate(2-) in the cytosol. argininosuccinate lyase (EC 4.3.2.1), encoded by IEOAGEKA_00225.
- L-argininium(1+) + hydron => agmatinium(2+) + carbon dioxide in the cytosol. arginine decarboxylase (EC 4.1.1.19), encoded by IEOAGEKA_00135.
- agmatinium(2+) + water => 1,4-butanediammonium + carbamimidic acid in the cytosol. agmatinase (EC 3.5.3.11), encoded by IEOAGEKA_01403.
- 2-oxoglutarate(2-) + 1,4-butanediammonium => 4-ammoniobutanal + L-glutamate(1-) in the cytosol. Putrescine Transaminase (EC 2.6.1.29, 2.6.1.82), encoded by IEOAGEKA_01213.
- 4-ammoniobutanal + water + NAD(1-) => gamma-aminobutyric acid + 2 hydron + NADH(2-) in the cytosol. Aminobutyraldehyde dehydrogenase (EC 1.2.1.-, 1.2.1.19, 1.2.1.3), encoded by GAP.
- gamma-aminobutyric acid + 2-oxoglutarate(2-) => L-glutamate(1-) + 4-oxobutanoate in the cytosol. 4-aminobutyrate transaminase (EC 2.6.1.19), encoded by IEOAGEKA_01666 or IEOAGEKA_03144.
- N(2)-acetyl-L-ornithine + 2-oxoglutarate(2-) <=> 2-acetamido-5-oxopentanoate + L-glutamate(1-) in the cytosol. acetylornithine transaminase (EC 2.6.1.11), encoded by IEOAGEKA_02943 or IEOAGEKA_00932 or IEOAGEKA_01666 or IEOAGEKA_03144.
- 2-acetamido-5-oxopentanoate + NADP(3-) + hydrogenphosphate <=> N-acetyl-L-gamma-glutamyl phosphate(3-) + hydron + NADPH(4-) in the cytosol. N-acetyl-g-glutamyl-phosphate reductase (EC 1.2.1.38), encoded by IEOAGEKA_00227.
- L-gamma-glutamyl phosphate(2-) + hydron + NADPH(4-) => L-glutamic 5-semialdehyde zwitterion + NADP(3-) + hydrogenphosphate in the cytosol. glutamate-5-semialdehyde dehydrogenase (EC 1.2.1.41), encoded by IEOAGEKA_04346.
- L-glutamic 5-semialdehyde zwitterion => water + hydron + (S)-1-pyrroline-5-carboxylate in the cytosol. L-glutamate 5-semialdehyde dehydratase (spontaneous), spontaneous (no gene).
- (S)-S-adenosyl-L-methionine + hydron => S-adenosylmethioninaminium + carbon dioxide in the cytosol. adenosylmethionine decarboxylase (EC 4.1.1.50), encoded by IEOAGEKA_04533.
- S-adenosylmethioninaminium + 1,4-butanediammonium => 5'-S-methyl-5'-thioadenosine + hydron + spermidine(3+) in the cytosol. spermidine synthase (EC 2.5.1.16), encoded by IEOAGEKA_04532.
- 5'-S-methyl-5'-thioadenosine + water => S-methyl-5-thio-D-ribofuranose + adenine in the cytosol. methylthioadenosine nucleosidase (EC 3.2.2.16, 3.2.2.9), encoded by IEOAGEKA_04499.
- 2 hydron + NADPH(4-) + (S)-1-pyrroline-5-carboxylate => NADP(3-) + L-proline in the cytosol. pyrroline-5-carboxylate reductase (EC 1.5.1.2), encoded by IEOAGEKA_04271.
- water + NADP(3-) + 4-oxobutanoate => 2 hydron + NADPH(4-) + succinate(2-) in the cytosol. succinate-semialdehyde dehydrogenase (NADP) (EC 1.2.1.16, 1.2.1.79), encoded by IEOAGEKA_02839 or IEOAGEKA_01667.
- 2 water + 2 hydron + N(2)-(3-carboxylatopropionyl)-L-arginine(1-) => carbon dioxide + 2 ammonium + N(2)-succinyl-L-ornithinate(1-) in the cytosol. Succinylarginine dihydrolase (EC 3.5.3.23), encoded by IEOAGEKA_02939.
- 2-oxoglutarate(2-) + N(2)-succinyl-L-ornithinate(1-) => L-glutamate(1-) + N-succinyl-L-glutamic 5-semialdehyde(2-) in the cytosol. Succinylornithine transaminase (EC 2.6.1.81), encoded by IEOAGEKA_02943.
- ATP(4-) + L-glutamate(1-) => ADP(3-) + L-gamma-glutamyl phosphate(2-) in the cytosol. glutamate 5-kinase (EC 2.7.2.11), encoded by IEOAGEKA_04347.
- acetyl-CoA(4-) + L-glutamate(1-) => N-acetyl-L-glutamate(2-) + coenzyme A(4-) + hydron in the cytosol. N-acetylglutamate synthase (EC 2.3.1.1), encoded by IEOAGEKA_01509.
- N-acetyl-L-glutamate(2-) + ATP(4-) => N-acetyl-L-gamma-glutamyl phosphate(3-) + ADP(3-) in the cytosol. acetylglutamate kinase (EC 2.7.2.8), encoded by IEOAGEKA_00226.
- hydron + L-ornithinium(1+) => carbon dioxide + 1,4-butanediammonium in the cytosol. Ornithine Decarboxylase (EC 4.1.1.17), encoded by IEOAGEKA_01369 or IEOAGEKA_03977 or IEOAGEKA_03976.
- hydron + NADH(2-) + 4-oxobutanoate <=> Gamma-hydroxybutyrate + NAD(1-) in the cytosol. Gamma-hydroxybutyrate dehydrogenase (NADH), encoded by IEOAGEKA_00318.
- water + NAD(1-) + 4-oxobutanoate => 2 hydron + NADH(2-) + succinate(2-) in the cytosol. succinate-semialdehyde dehydrogenase (NAD) (EC 1.2.1.16, 1.2.1.24), encoded by IEOAGEKA_02839.
- water + NAD(1-) + N-succinyl-L-glutamic 5-semialdehyde(2-) => 2 hydron + NADH(2-) + N-(3-carboxylatopropanoyl)-L-glutamate(3-) in the cytosol. Succinylglutamic semialdehyde dehydrogenase (EC 1.2.1.71), encoded by IEOAGEKA_02940.
- water + N-(3-carboxylatopropanoyl)-L-glutamate(3-) => L-glutamate(1-) + succinate(2-) in the cytosol. Succinylglutamate desuccinylase (EC 3.5.1.96), encoded by IEOAGEKA_02937.
- 2 water + NAD(1-) + (S)-1-pyrroline-5-carboxylate => L-glutamate(1-) + hydron + NADH(2-) in the cytosol. 1-pyrroline-5-carboxylate dehydrogenase (EC 1.2.1.88, 1.5.1.12), encoded by GAP.
- L-proline + ubiquinone-8 => hydron + (S)-1-pyrroline-5-carboxylate + ubiquinol-8 in the cytosol. Proline dehydrogenase (q8), encoded by GAP.
- ATP(4-) + glutathionate(1-) + spermidine(3+) => ADP(3-) + glutathionylspermidinium(2+) + hydron + hydrogenphosphate in the cytosol. Glutathionylspermidine synthetase (EC 6.3.1.8, 6.3.1.9), encoded by IEOAGEKA_01294.
- glutathionylspermidinium(2+) + water => glutathionate(1-) + spermidine(3+) in the cytosol. Glutathionylspermidine amidase (EC 3.5.1.-, 3.5.1.78), encoded by IEOAGEKA_01294.
- acetyl-CoA(4-) + spermidine(3+) => N(1)-acetylspermidinium(2+) + coenzyme A(4-) + hydron in the cytosol. Spermidine acetyltransferase (EC 2.3.1.57), encoded by IEOAGEKA_02811.
- acetyl-CoA(4-) + spermidine(3+) => coenzyme A(4-) + hydron + N(8)-acetylspermidinium(2+) in the cytosol. Spermidine acetyltransferase (N8) (EC 2.3.1.57, 2.6.1.29), encoded by IEOAGEKA_02811.
- cadaverine(2+) + S-adenosylmethioninaminium => 5'-S-methyl-5'-thioadenosine + hydron + aminopropylcadaverine(3+) in the cytosol. aminopropylcadaverine synthase (EC 2.5.1, 2.5.1.16), encoded by IEOAGEKA_04532.
- L-argininium(1+) + succinyl-CoA(5-) => coenzyme A(4-) + hydron + N(2)-(3-carboxylatopropionyl)-L-arginine(1-) in the cytosol. Arginine succinyltransferase (EC 2.3.1.109), encoded by IEOAGEKA_02941.
- 2 ATP(4-) + L-glutamine + hydrogencarbonate + water => 2 ADP(3-) + carbamoyl phosphate(2-) + L-glutamate(1-) + 2 hydron + hydrogenphosphate in the cytosol. carbamoyl-phosphate synthase (glutamine-hydrolysing) (EC 6.3.5.5), encoded by IEOAGEKA_04622 and IEOAGEKA_04621.
- L-argininium(1+) + hydron => agmatinium(2+) + carbon dioxide in the periplasm. arginine decarboxylase (EC 4.1.1.19), encoded by IEOAGEKA_01400.
- water + L-prolinylglycine zwitterion => glycine + L-proline in the cytosol. aminopeptidase (pro-gly), encoded by IEOAGEKA_01795 or IEOAGEKA_03619 or IEOAGEKA_00004 or IEOAGEKA_04353.

Genes: IEOAGEKA_04346, IEOAGEKA_01213, IEOAGEKA_01666, IEOAGEKA_03144, IEOAGEKA_02839, IEOAGEKA_04533, IEOAGEKA_01403, IEOAGEKA_00135, IEOAGEKA_01105, IEOAGEKA_00227, IEOAGEKA_04532, IEOAGEKA_00228, IEOAGEKA_02941, IEOAGEKA_02937, IEOAGEKA_01294, IEOAGEKA_02811, IEOAGEKA_04271, IEOAGEKA_04858, IEOAGEKA_02943, IEOAGEKA_02940, IEOAGEKA_00932, IEOAGEKA_00225, IEOAGEKA_04622, IEOAGEKA_04621, IEOAGEKA_04347, IEOAGEKA_01667, IEOAGEKA_01400, IEOAGEKA_00226, IEOAGEKA_02939, IEOAGEKA_04499, IEOAGEKA_01509, IEOAGEKA_01369, IEOAGEKA_03977, IEOAGEKA_03976, IEOAGEKA_01795, IEOAGEKA_03619, IEOAGEKA_00004, IEOAGEKA_04353, IEOAGEKA_00318, GAP